# Sulfur cycle - Burkholderia pseudomallei NCTC 13179
KEGG pathway bpk01320
Organism: Burkholderia pseudomallei NCTC 13179 (Prokaryotes > Bacteria > Betaproteobacteria > Burkholderia)
Projected from a reference pathway through KEGG orthologs, so not all of it need apply to this organism.
Class: Pathway map

Assimilatory sulfate reduction, sulfate => H2S (module M00176, complete in this genome)
1) Sulfate => Adenylyl sulfate. ATP + Sulfate <=> Diphosphate + Adenylyl sulfate (R00529, EC 2.7.7.4). Catalysed by sulfate adenylyltransferase subunit 1: cysN (BBK_557); sulfate adenylyltransferase subunit 2: cysD (BBK_558).
2) Adenylyl sulfate => 3'-Phosphoadenylyl sulfate. ATP + Adenylyl sulfate <=> ADP + 3'-Phosphoadenylyl sulfate (R00509, EC 2.7.1.25). Catalysed by adenylylsulfate kinase: cysC (BBK_2608), cysC (BBK_2727), cysC (BBK_3166), cysC (BBK_4664).
3) 3'-Phosphoadenylyl sulfate => Sulfite. Thioredoxin + 3'-Phosphoadenylyl sulfate <=> Thioredoxin disulfide + Sulfite + Adenosine 3',5'-bisphosphate (R02021, EC 1.8.4.8). Catalysed by phosphoadenosine phosphosulfate reductase: BBK_559.
4) Sulfite => Hydrogen sulfide. Hydrogen sulfide + 3 NADP+ + 3 H2O <=> Sulfite + 3 NADPH + 3 H+ (R00858, EC 1.8.1.2). Catalysed by sulfite reductase (NADPH) flavoprotein alpha-component: BBK_4074, BBK_5868; sulfite reductase (NADPH) hemoprotein beta-component: BBK_204, BBK_561.

Further reactions
- Thiosulfate => Tetrathionate. 2 Thiosulfate + 2 Ferricytochrome c <=> Tetrathionate + 2 Ferrocytochrome c (R00029, EC 1.8.2.2). Catalysed by thiosulfate dehydrogenase: BBK_4449.
- Hydrogen sulfide => L-Cysteine. O-Acetyl-L-serine + Hydrogen sulfide <=> L-Cysteine + Acetate (R00897, EC 2.5.1.47). Catalysed by cysteine synthase: BBK_6094.

Modules complete in this genome
- Cysteine biosynthesis, serine => cysteine (M00021)
- Assimilatory sulfate reduction, sulfate => H2S (M00176)
